# Alanine, aspartate and glutamate metabolism - Rhodococcus erythropolis PR4
KEGG pathway rer00250
Organism: Rhodococcus erythropolis PR4 (Prokaryotes > Bacteria > Actinomycetota > Rhodococcus)
Projected from a reference pathway through KEGG orthologs, so not all of it need apply to this organism.
Class: Metabolism > Amino acid metabolism

GABA (gamma-Aminobutyrate) shunt (module M00027, complete in this genome):
1) L-Glutamate => 4-Aminobutanoate. L-Glutamate <=> 4-Aminobutanoate + CO2 (R00261, EC 4.1.1.15). Catalysed by glutamate decarboxylase: RER_35380.
2) 4-Aminobutanoate <=> Succinate semialdehyde. 4-Aminobutanoate + 2-Oxoglutarate <=> Succinate semialdehyde + L-Glutamate (R01648, EC 2.6.1.19). Catalysed by 4-aminobutyrate aminotransferase / (S)-3-amino-2-methylpropionate transaminase / 5-aminovalerate transaminase: gabT (RER_05820), gabT (RER_55640).
3) Succinate semialdehyde => Succinate. Succinate semialdehyde + NAD+ + H2O <=> Succinate + NADH + H+ (R00713, EC 1.2.1.16). Catalysed by succinate-semialdehyde dehydrogenase / glutarate-semialdehyde dehydrogenase: RER_00920, gabD (RER_05830), RER_07860, gabD (RER_44340), RER_52260. Alternatively: Succinate semialdehyde + NADP+ + H2O <=> Succinate + NADPH + H+ (R00714, EC 1.2.1.16, 1.2.1.79). Catalysed by succinate-semialdehyde dehydrogenase / glutarate-semialdehyde dehydrogenase: RER_00920, gabD, RER_07860, RER_52260.

Further reactions:
  L-Glutamate <=> Ammonia + 2-Oxoglutarate. L-Glutamate + NAD+ + H2O <=> 2-Oxoglutarate + Ammonia + NADH + H+ (R00243, EC 1.4.1.2). Catalysed by glutamate dehydrogenase: RER_05800, gdh (RER_38310), gdh (RER_51250).
  L-Glutamate <=> Ammonia + 2-Oxoglutarate. L-Glutamate + NADP+ + H2O <=> 2-Oxoglutarate + Ammonia + NADPH + H+ (R00248, EC 1.4.1.13, 1.4.1.4). Catalysed by glutamate dehydrogenase (NADP+): gdhA (RER_38460); glutamate synthase (NADPH) large chain: gltB (RER_00510), gltB (RER_33480), RER_56700; glutamate synthase (NADPH) small chain: gltD (RER_00520), gltD (RER_33470).
  L-Glutamine + 2-Oxoglutarate => L-Glutamate. 2 L-Glutamate + NADP+ <=> L-Glutamine + 2-Oxoglutarate + NADPH + H+ (R00114, EC 1.4.1.13). Catalysed by glutamate synthase (NADPH) large chain: gltB, RER_56700; glutamate synthase (NADPH) small chain: gltD.
  L-Glutamate => L-Glutamine. ATP + L-Glutamate + Ammonia <=> ADP + Orthophosphate + L-Glutamine (R00253, EC 6.3.1.2). Catalysed by glutamine synthetase: glnA (RER_36230), glnA (RER_36490), glnN (RER_38440), glnA (RER_51110).
  L-Glutamine => Ammonia + L-Glutamate. L-Glutamine + H2O <=> L-Glutamate + Ammonia (R00256, EC 3.5.1.2, 6.3.5.5). Catalysed by glutaminase: glsA (RER_28350); carbamoyl-phosphate synthase large subunit: carB (RER_30040); carbamoyl-phosphate synthase small subunit: carA (RER_30030); phosphoribosylformylglycinamidine synthase subunit PurQ / glutaminase: purQ (RER_10470).
  L-Glutamine => Carbamoyl phosphate. 2 ATP + L-Glutamine + HCO3- + H2O <=> 2 ADP + Orthophosphate + L-Glutamate + Carbamoyl phosphate (R00575, EC 6.3.5.5). Catalysed by carbamoyl-phosphate synthase large subunit: carB; carbamoyl-phosphate synthase small subunit: carA.
  L-Glutamine => D-Glucosamine 6-phosphate. L-Glutamine + D-Fructose 6-phosphate <=> L-Glutamate + D-Glucosamine 6-phosphate (R00768, EC 2.6.1.16). Catalysed by glutamine---fructose-6-phosphate transaminase (isomerizing): glmS (RER_19110).
  L-Glutamine => 5-Phosphoribosylamine. 5-Phosphoribosylamine + Diphosphate + L-Glutamate <=> L-Glutamine + 5-Phospho-alpha-D-ribose 1-diphosphate + H2O (R01072, EC 2.4.2.14). Catalysed by amidophosphoribosyltransferase: purF (RER_48280).
  (S)-1-Pyrroline-5-carboxylate <=> L-Glutamate. (S)-1-Pyrroline-5-carboxylate + NAD+ + 2 H2O <=> L-Glutamate + NADH + H+ (R00707, EC 1.2.1.88). Catalysed by 1-pyrroline-5-carboxylate dehydrogenase: RER_47040.
  (S)-1-Pyrroline-5-carboxylate <=> L-Glutamate. (S)-1-Pyrroline-5-carboxylate + NADP+ + 2 H2O <=> L-Glutamate + NADPH + H+ (R00708, EC 1.2.1.88). Catalysed by 1-pyrroline-5-carboxylate dehydrogenase: RER_47040.
  L-Alanine <=> Pyruvate. L-Alanine + 2-Oxoglutarate <=> Pyruvate + L-Glutamate (R00258, EC 2.6.1.2). Catalysed by alanine-synthesizing transaminase: RER_10480, RER_13320.
  Pyruvate => L-Alanine. L-Alanine + NAD+ + H2O <=> Pyruvate + Ammonia + NADH + H+ (R00396, EC 1.4.1.1). Catalysed by alanine dehydrogenase: ald (RER_08750), RER_39330.
  L-Aspartate <=> Oxaloacetate. L-Aspartate + 2-Oxoglutarate <=> Oxaloacetate + L-Glutamate (R00355, EC 2.6.1.1). Catalysed by aspartate aminotransferase: RER_03070.
  L-Aspartate => Oxaloacetate. L-Aspartate + H2O + Oxygen <=> Oxaloacetate + Ammonia + Hydrogen peroxide (R00357, EC 1.4.3.16). Catalysed by L-aspartate oxidase: nadB (RER_34800).
  L-Asparagine => L-Aspartate. L-Asparagine + H2O <=> L-Aspartate + Ammonia (R00485, EC 3.5.1.1). Catalysed by L-asparaginase: RER_56400.
  L-Aspartate => Fumarate. L-Aspartate <=> Fumarate + Ammonia (R00490, EC 4.3.1.1). Catalysed by aspartate ammonia-lyase: aspA (RER_56380).
  L-Aspartate <=> D-Aspartate (R00491, EC 5.1.1.13). Catalysed by aspartate racemase: RER_54750.
  L-Aspartate <=> L-Asparagine. ATP + L-Aspartate + L-Glutamine + H2O <=> AMP + Diphosphate + L-Asparagine + L-Glutamate (R00578, EC 6.3.5.4). Catalysed by asparagine synthase (glutamine-hydrolysing): ltsA (RER_36030).
  L-Aspartate => N6-(1,2-Dicarboxyethyl)-AMP. GTP + IMP + L-Aspartate <=> GDP + Orthophosphate + N6-(1,2-Dicarboxyethyl)-AMP (R01135, EC 6.3.4.4). Catalysed by adenylosuccinate synthase: purA (RER_14280), RER_50630.
  N6-(1,2-Dicarboxyethyl)-AMP => Fumarate. N6-(1,2-Dicarboxyethyl)-AMP <=> Fumarate + AMP (R01083, EC 4.3.2.2). Catalysed by adenylosuccinate lyase: purB (RER_10250).
  L-Aspartate => N-Carbamoyl-L-aspartate. Carbamoyl phosphate + L-Aspartate <=> Orthophosphate + N-Carbamoyl-L-aspartate (R01397, EC 2.1.3.2). Catalysed by aspartate carbamoyltransferase catalytic subunit: pyrB (RER_30000).
  L-Aspartate => N-(L-Arginino)succinate. ATP + L-Citrulline + L-Aspartate <=> AMP + Diphosphate + N-(L-Arginino)succinate (R01954, EC 6.3.4.5). Catalysed by argininosuccinate synthase: argG (RER_32780).
  N-(L-Arginino)succinate => Fumarate. N-(L-Arginino)succinate <=> Fumarate + L-Arginine (R01086, EC 4.3.2.1). Catalysed by argininosuccinate lyase: argH (RER_32770).

Modules complete in this genome:
  GABA (gamma-Aminobutyrate) shunt (M00027)
